# Phosphatidylethanolamine Biosynthesis PE(14:1(9Z)/18:0) (SMP0082266, PW083284)

Organism: Bos taurus
Category: Metabolite Pathway / Metabolic
Propagated by homology from SMP0015090

## Steps
1. L-Serine + PC(14:1(9Z)/18:0) => PS(14:1(9Z)/18:0) + Choline; catalyst: Phosphatidylserine synthase 1 (PTDSS1); EC 2.7.8.-
2. Transport: PS(14:1(9Z)/18:0) [Endoplasmic Reticulum Membrane] => PS(14:1(9Z)/18:0) [Mitochondrial Inner Membrane]
3. PS(14:1(9Z)/18:0) => PE(14:1(9Z)/18:0) + Carbon dioxide; catalyst: Phosphatidylserine decarboxylase proenzyme, mitochondrial (PISD)
4. Transport: PE(14:1(9Z)/18:0) [Endoplasmic Reticulum Membrane] => PE(14:1(9Z)/18:0) [Mitochondrial Inner Membrane]
5. Ethanolamine + Adenosine triphosphate => Adenosine diphosphate + Hydrogen Ion + O-Phosphoethanolamine; catalyst: Choline kinase alpha (CHKA); EC 2.7.1.82
6. Cytidine triphosphate + O-Phosphoethanolamine => CDP-Ethanolamine + Pyrophosphate; catalyst: Ethanolamine-phosphate cytidylyltransferase (PCYT2); EC 2.7.7.14
7. CDP-Ethanolamine + DG(14:1(9Z)/18:0/0:0) => Cytidine monophosphate + PE(14:1(9Z)/18:0); catalyst: Ethanolaminephosphotransferase 1 (SELENOI)

## Linked pathways
Phosphatidylcholine Biosynthesis via PC(14:1(9Z)/18:0)

## Proteins
Phosphatidylserine decarboxylase proenzyme, mitochondrial (PISD, Q58DH2); Ethanolamine-phosphate cytidylyltransferase (PCYT2, Q5EA75); Choline kinase alpha (CHKA, F1MI39); Phosphatidylserine synthase 1 (PTDSS1, Q2KHY9); Ethanolaminephosphotransferase 1 (SELENOI, Q17QM4)

## Metabolites
Adenosine diphosphate; Adenosine triphosphate; CDP-Ethanolamine; Carbon dioxide; Choline; Cytidine monophosphate; Cytidine triphosphate; DG(14:1(9Z)/18:0/0:0); Ethanolamine; Hydrogen Ion; L-Serine; O-Phosphoethanolamine; PC(14:1(9Z)/18:0); PE(14:1(9Z)/18:0); PS(14:1(9Z)/18:0); Pyrophosphate

## Description
Phosphatidylethanolamines (PE) are a class of phospholipids that incorporate a phosphoric acid headgroup into a diacylglycerol backbone. They are the second most abundant phospholipid in eukaryotic cell membranes, and contrary to phosphatidylcholine, it is concentrated with phosphatidylserine in the cell membrane's inner leaflet. In the visualization, all enzymes that are dark green in colour are membrane-localized. The first pathway synthesizes phosphatidylethanolamine from ethanolamine via the Kennedy pathway. First, the cytosol-localized enzyme choline/ethanolamine kinase catalyzes the conversion of choline into phosphocholine. Second, choline-phosphate cytidylyltransferase, localized to the endoplasmic reticulum membrane, catalyzes the conversion of phosphocholine to CDP-choline. Last, choline/ethanolaminephosphotransferase catalyzes phosphatidylcholine biosynthesis from CDP-choline. It requires either magnesium or manganese ions as cofactors. Phosphatidylethanolamine is also synthesized from phosphatidylserine at the mitochondrial inner membrane by phosphatidylserine decarboxylase. Phosphatidylserine, itself, is synthesized using a base-exchange reaction with phosphatidylcholine. This reaction is catalyzed by phosphatidylserine synthase which is located in the endoplasmic reticulum membrane.

## References
PMID 19393038, PMID 16305752, PMID 6859873